finalModels (diCenzo-GC/S_meliloti_pSymA_swapping): Glycolysis / Gluconeogenesis
Organism: an organism or community that the file does not name
19 reactions and 32 genes.
The model file names no subsystems; reactions are grouped by the subsystem or pathway that their identifiers have in BiGG, VMH, KEGG or MetaCyc, so a group may be only a fragment of its pathway.

1. 2-Phospho-D-glycerate hydro-lyase (rxn00459_c0), EC 4.2.1.11
   2-Phospho-D-glycerate <-> H2O + Phosphoenolpyruvate  (cytosol)
   Genes: smc01028

2. ATP:pyruvate O2-phosphotransferase (rxn00148_c0), EC 2.7.1.40
   ATP + Pyruvate <-> ADP + Phosphoenolpyruvate  (cytosol)
   Genes: smc04005

3. alpha-D-Glucose 1-phosphate 1,6-phosphomutase (rxn00704_c0), EC 5.4.2.2, 5.4.2.5
   Glucose-1-phosphate <-> D-glucose-6-phosphate  (cytosol)
   Genes: smc03925

4. alpha-D-Glucose 6-phosphate ketol-isomerase (rxn01977_c0), EC 5.1.3.15, 5.3.1.9
   D-glucose-6-phosphate <-> beta-D-Glucose 6-phosphate  (cytosol)
   Genes: smc02163

5. beta-D-Glucose 6-phosphate ketol-isomerase (rxn02380_c0), EC 5.3.1.9
   beta-D-Glucose 6-phosphate <-> D-fructose-6-phosphate  (cytosol)
   Genes: smc02163

6. ATP:D-glucose 6-phosphotransferase (rxn01169_c0), EC 2.7.1.1, 2.7.1.2
   ATP + beta-D-Glucose <-> ADP + beta-D-Glucose 6-phosphate  (cytosol)
   Genes: smc02835

7. alpha-D-Glucose 1-epimerase (rxn01171_c0), EC 5.1.3.3
   D-Glucose <-> beta-D-Glucose  (cytosol)
   Genes: smc03798

8. Ethanol:NAD+ oxidoreductase (rxn00543_c0), EC 1.1.1.1, 1.1.1.71
   NAD + Ethanol <-> Acetaldehyde + H+ + NADH  (cytosol)
   Genes: smc00105 or smc00680 or smc01816 or smc03929 or sma1296 or smc04270 or sma0263 or smc01582

9. Acetaldehyde:NAD+ oxidoreductase (rxn00506_c0), EC 1.2.1.3, 1.2.1.5
   Acetaldehyde + H2O + NAD -> 2 H+ + Acetate + NADH  (cytosol)
   Genes: sma0796 or sma0220

10. Acetate:CoA ligase (AMP-forming) (rxn00175_c0), EC 6.2.1.1
   H+ + ATP + Acetate + CoA <-> Acetyl-CoA + PPi + AMP  (cytosol)
   Genes: smc04093 or smc04095 or smc00741

11. acetyl-CoA:enzyme N6-(dihydrolipoyl)lysine S-acetyltransferase (rxn01871_c0), EC 2.3.1.12
   Acetyl-CoA + Dihydrolipoamide <-> CoA + S-Acetyldihydrolipoamide  (cytosol)
   Genes: smc01032

12. 2-(alpha-Hydroxyethyl)thiamine diphosphate:lipoamide (rxn02342_c0), EC 1.2.4.1
   Lipoamide + 2-Hydroxyethyl-ThPP <-> TPP + S-Acetyldihydrolipoamide  (cytosol)
   Genes: smc01031 and smc01030

13. pyruvate:thiamin diphosphate acetaldehydetransferase (rxn00011_c0), EC 1.2.4.1, 2.2.1.6, 4.1.1.1
   H+ + Pyruvate + TPP -> CO2 + 2-Hydroxyethyl-ThPP  (cytosol)
   Genes: (smc01431 and smc01430) or (smc01031 and smc01030)

14. 2-Phospho-D-glycerate 2,3-phosphomutase (rxn01106_c0), EC 5.4.2.1, 5.4.2.11, 5.4.2.12
   2-Phospho-D-glycerate <-> 3-Phosphoglycerate  (cytosol)
   Genes: smc02838 or smc00006 or sma0527

15. ATP:3-phospho-D-glycerate 1-phosphotransferase (rxn01100_c0), EC 2.7.2.3
   H+ + ATP + 3-Phosphoglycerate <-> ADP + 1,3-Bisphospho-D-glycerate  (cytosol)
   Genes: smc03981

16. D-Glyceraldehyde-3-phosphate:NADP+ oxidoreductase(phosphorylating) (rxn00782_c0), EC 1.2.1.13, 1.2.1.59
   NADPH + 1,3-Bisphospho-D-glycerate -> NADP + Phosphate + Glyceraldehyde3-phosphate  (cytosol)
   Genes: smc03979

17. D-Glyceraldehyde-3-phosphate:NAD+ oxidoreductase(phosphorylating) (rxn00781_c0), EC 1.2.1.12, 1.2.1.59
   NAD + Phosphate + Glyceraldehyde3-phosphate <-> NADH + 1,3-Bisphospho-D-glycerate  (cytosol)
   Genes: smc03979

18. D-Glyceraldehyde-3-phosphate ketol-isomerase (rxn00747_c0), EC 5.3.1.1
   Glyceraldehyde3-phosphate <-> Glycerone-phosphate  (cytosol)
   Genes: smc01614 or smc01023

19. ATP:oxaloacetate carboxy-lyase (transphosphorylating) (rxn00247_c0), EC 4.1.1.49
   H+ + ATP + Oxaloacetate -> ADP + CO2 + Phosphoenolpyruvate  (cytosol)
   Genes: smc02562

Genes: smc01028, smc03925, smc03798, sma0796, sma0220, smc02163, smc03979, smc01431, smc01430, smc01031, smc01030, smc04093, smc04095, smc00741, smc02835, smc00105, smc00680, smc01816, smc03929, sma1296, smc04270, sma0263, smc01582, smc01032, smc02838, smc00006, sma0527, smc04005, smc02562, smc03981, smc01614, smc01023